MJR8396C (wtscott31/megasphaera-mjr8396c-gem): L-proline biosynthesis I
Organism: an organism or community that the file does not name
9 reactions and 3 genes.

reaction | equation | compartment | EC | gene rule | PMID
ATP:L-glutamate 5-phosphotransferase | ATP + L-Glutamate <-> ADP + L-Glutamyl 5-phosphate | cytosol | 2.7.2.11 | KQ958145_1_7 | -
L-glutamate-5-semialdehyde:NADP+ 5-oxidoreductase (phosphorylating) | H+ + NADPH + L-Glutamyl 5-phosphate -> Phosphate + NADP + L-Glutamate5-semialdehyde | cytosol | 1.2.1.41 | KQ958145_1_6 | -
L-glutamate 5-semialdehyde dehydratase (spontaneous) | L-Glutamate5-semialdehyde -> H2O + H+ + 1-Pyrroline-5-carboxylate | cytosol | - | - | -
L-Proline:NAD+ 5-oxidoreductase | 2 H+ + NADH + 1-Pyrroline-5-carboxylate -> NAD + L-Proline | cytosol | 1.5.1.2 | KQ958148_1_2 | -
proline oxidase | L-Proline + Ubiquinone-8 -> H+ + 1-Pyrroline-5-carboxylate + Ubiquinol-8 | cytosol | 1.5.1.2 | KQ958148_1_2 | -
L-Proline:NADP+ 5-oxidoreductase | 2 H+ + NADPH + 1-Pyrroline-5-carboxylate -> NADP + L-Proline | cytosol | 1.5.1.2 | KQ958148_1_2 | -
trans-4-Hydroxy-L-proline:NAD+ 5-oxidoreductase | NAD + trans-4-Hydroxy-L-proline -> 2 H+ + NADH + 3-Hydroxy-L-1-pyrroline-5-carboxylate | cytosol | 1.5.1.2 | KQ958148_1_2 | -
trans-4-Hydroxy-L-proline:NADP+ 5-oxidoreductase | NADP + trans-4-Hydroxy-L-proline -> 2 H+ + NADPH + 3-Hydroxy-L-1-pyrroline-5-carboxylate | cytosol | 1.5.1.2 | KQ958148_1_2 | -
(S)-4-Amino-5-oxopentanoate:NADP+ 5-oxidoreductase | NADPH + L-Glutamyl 1-phosphate -> Phosphate + NADP + L-Glutamate1-semialdehyde | cytosol | 1.2.1.41 | KQ958145_1_6 | -